Phenylalanine, tyrosine and tryptophan biosynthesis in an organism or community that the file does not name
Subsystem of bin_38 (msysbio/microbetag), a genome-scale metabolic model of an organism or community that the file does not name. It holds 5 reactions and 5 genes.
The model file names no subsystems; reactions are grouped by the subsystem or pathway that their identifiers have in BiGG, VMH, KEGG or MetaCyc, so a group may be only a fragment of its pathway.

1. Anthranilate synthase 2 (ANS2), EC 4.1.3.27
   Chorismate + Ammonium -> Anthranilate + H2O + H+ + Pyruvate  (cytosol)
   Genes: scnpilot_p_inoc_scaffold_43_86504_87088__ or (scnpilot_p_inoc_scaffold_43_86504_87088__ and scnpilot_p_inoc_scaffold_43_87951_89441__)

2. Prephenate transaminase (AROAT)
   L-Glutamate + H+ + Prephenate <-> L-Arogenate + 2-Oxoglutarate  (cytosol)
   Genes: scnpilot_p_inoc_scaffold_84_275098_276360__

3. L-Arogenate hydro-lyase (AROH), EC 4.2.1.51, 4.2.1.91
   L-Arogenate -> CO2 + H2O + L-Phenylalanine  (cytosol)
   Genes: scnpilot_p_inoc_scaffold_211_179083_180231__

4. Phenylalanine racemase (PHER)
   L-Phenylalanine <-> D-phenylalanine + 2 H+  (cytosol)

5. Quinate dehydrogenase  NADP (QUIDHy)
   NADP+ + Quinate <-> 3-Dehydroquinate + H+ + NADPH  (cytosol)
   Genes: scnpilot_p_inoc_scaffold_43_340350_341213__